AGORA2 Staphylococcus aureus M1463: Alanine and aspartate metabolism
Organism: Staphylococcus aureus M1463
8 reactions and 8 genes.

1. L-alanine dehydrogenase, EC 1.4.1.1
   L-alanine + H2O + NAD+ => H+ + NADH + Ammonium + Pyruvate  (cytosol)
   Genes: 1158496.3.1134.peg or 1158496.3.1402.peg

2. Alanine Racemase, EC 5.1.1.1
   L-alanine <=> D-alanine  (cytosol)
   Genes: 1158496.3.1807.peg
   Rhea 20252; KEGG R00401; MetaNetX MNXR95693

3. D-alanine--D-alanine ligase (EC 6.3.2.4)
   2 D-alanine + ATP => ADP + D-Alanyl-D-alanine + H+ + phosphate  (cytosol)
   MetaNetX MNXR614

4. Argininosuccinate Lyase, EC 4.3.2.1
   N(omega)-(L-Arginino)succinate <=> L-arginine + Fumarate  (cytosol)
   Genes: 1158496.3.1639_25.peg or 1158496.3.652_26.peg
   Rhea 24023; KEGG R01086; MetaNetX MNXR95948

5. Argininosuccinate Synthase, EC 6.3.4.5
   L-aspartate + ATP + L-citrulline => AMP + N(omega)-(L-Arginino)succinate + H+ + Diphosphate  (cytosol)
   Genes: 1158496.3.653_23.peg
   Rhea 10935; KEGG R01954; MetaNetX MNXR95949

6. Asparagine Synthase (Glutamine-Hydrolysing), EC 6.3.5.4
   L-aspartate + ATP + L-glutamine + H2O => AMP + L-asparagine + L-glutamate + H+ + Diphosphate  (cytosol)
   Rhea 12231; KEGG R00578; MetaNetX MNXR96059

7. L-Asparagine Amidohydrolase / Cyanoamino Acid Metabolism / Nitrogen Metabolism Ec:3.5.1.1 Ec:3.5.1.38
   L-asparagine + H2O => L-aspartate + Ammonium  (cytosol)
   Genes: 1158496.3.1172_15.peg
   MetaNetX MNXR81754

8. Aspartate Transaminase, EC 2.6.1.1
   2-Oxoglutarate + L-aspartate <=> L-glutamate + Oxaloacetate  (cytosol)
   Genes: 1158496.3.1668.peg
   Rhea 21827; KEGG R00355; MetaNetX MNXR96079